Pathway: Phenylalanine metabolism - Shigella flexneri Shi06HN006 (serotype Yv)
KEGG pathway sfs00360
Organism: Shigella flexneri Shi06HN006 (serotype Yv) (Prokaryotes > Bacteria > Enterobacteria > Shigella)
Derived from the reference map by orthology, which does not show that the pathway is active here.
Class: Metabolism > Amino acid metabolism

Reactions
  trans-Cinnamate => cis-3-(3-Carboxyethenyl)-3,5-cyclohexadiene-1,2-diol. trans-Cinnamate + Oxygen + NADH + H+ <=> cis-3-(3-Carboxyethenyl)-3,5-cyclohexadiene-1,2-diol + NAD+ (R06783, EC 1.14.12.19). Catalysed by 3-phenylpropionate/trans-cinnamate dioxygenase ferredoxin reductase component: SFyv_3753; 3-phenylpropionate/trans-cinnamate dioxygenase subunit alpha: SFyv_3749; 3-phenylpropionate/trans-cinnamate dioxygenase subunit beta: SFyv_3750; 3-phenylpropionate/trans-cinnamate dioxygenase ferredoxin component: SFyv_3751.
  cis-3-(3-Carboxyethenyl)-3,5-cyclohexadiene-1,2-diol => trans-2,3-Dihydroxycinnamate. cis-3-(3-Carboxyethenyl)-3,5-cyclohexadiene-1,2-diol + NAD+ <=> trans-2,3-Dihydroxycinnamate + NADH + H+ (R06785, EC 1.3.1.87). Catalysed by 2,3-dihydroxy-2,3-dihydrophenylpropionate dehydrogenase: SFyv_3752.
  Phenylpropanoate => cis-3-(Carboxy-ethyl)-3,5-cyclo-hexadiene-1,2-diol. Phenylpropanoate + Oxygen + NADH + H+ <=> cis-3-(Carboxy-ethyl)-3,5-cyclo-hexadiene-1,2-diol + NAD+ (R06782, EC 1.14.12.19). Catalysed by 3-phenylpropionate/trans-cinnamate dioxygenase ferredoxin reductase component: SFyv_3753; 3-phenylpropionate/trans-cinnamate dioxygenase subunit alpha: SFyv_3749; 3-phenylpropionate/trans-cinnamate dioxygenase subunit beta: SFyv_3750; 3-phenylpropionate/trans-cinnamate dioxygenase ferredoxin component: SFyv_3751.
  cis-3-(Carboxy-ethyl)-3,5-cyclo-hexadiene-1,2-diol => 3-(2,3-Dihydroxyphenyl)propanoate. cis-3-(Carboxy-ethyl)-3,5-cyclo-hexadiene-1,2-diol + NAD+ <=> 3-(2,3-Dihydroxyphenyl)propanoate + NADH + H+ (R06784, EC 1.3.1.87). Catalysed by 2,3-dihydroxy-2,3-dihydrophenylpropionate dehydrogenase: SFyv_3752.
  Phenyllactate <=> Phenylpyruvate. Phenyllactate + NAD+ <=> Phenylpyruvate + NADH + H+ (R01370, EC 1.1.1.237). Catalysed by hydroxycarboxylate dehydrogenase B: SFyv_1062.
  Phenylpyruvate <=> L-Phenylalanine. L-Phenylalanine + 2-Oxoglutarate <=> Phenylpyruvate + L-Glutamate (R00694, EC 2.6.1.1, 2.6.1.57, 2.6.1.9). Catalysed by aspartate aminotransferase: SFyv_1307; histidinol-phosphate aminotransferase: SFyv_3037; aromatic-amino-acid transaminase: SFyv_6031.
  D-Phenylalanine => Phenylpyruvate. D-Phenylalanine + H2O + Quinone <=> Phenylpyruvate + Ammonia + Hydroquinone (R01374, EC 1.4.5.1). Catalysed by D-amino-acid dehydrogenase: SFyv_1758.
  L-Phenylalanine => N-Acetyl-L-phenylalanine. Acetyl-CoA + L-Phenylalanine <=> CoA + N-Acetyl-L-phenylalanine (R00693, EC 2.3.1.53). Catalysed by L-phenylalanine/L-methionine N-acetyltransferase: SFyv_5001.
  L-Phenylalanine => 2-Phenylacetamide. L-Phenylalanine + Oxygen <=> 2-Phenylacetamide + CO2 (R00698, EC 1.11.1.21). Catalysed by catalase-peroxidase: SFyv_5814.
  Phenyllactate <=> Phenylpyruvate. Phenyllactate + NADP+ <=> Phenylpyruvate + NADPH + H+ (R01371, EC 1.1.1.237). Catalysed by hydroxycarboxylate dehydrogenase B: SFyv_1062.
